Fatty acid biosynthesis in an organism or community that the file does not name
Subsystem of bin44.fa_assembly.RAST.mdl (vicru93/Community-scale-metabolic-modelling-in-AD), a genome-scale metabolic model of an organism or community that the file does not name. It holds 8 reactions and 4 genes.
The model file names no subsystems; reactions are grouped by the subsystem or pathway that their identifiers have in BiGG, VMH, KEGG or MetaCyc, so a group may be only a fragment of its pathway.

1. fatty-acid--CoA ligase (hexadecenoate), peroxisomal
   ATP + CoA + hexadecenoate => PPi + AMP + Hexadecenoyl-CoA  (cytosol)
   Genes: bin44.fa_assembly.RAST.CDS.2067 and bin44.fa_assembly.RAST.CDS.2067_mRNA
   MetaNetX MNXR136034

2. Palmitate:CoA ligase (AMP-forming), EC 6.2.1.3
   ATP + CoA + Palmitate => PPi + AMP + H+ + Palmitoyl-CoA  (cytosol)
   Genes: bin44.fa_assembly.RAST.CDS.2067 and bin44.fa_assembly.RAST.CDS.2067_mRNA
   Rhea 30754; KEGG R01280; MetaNetX MNXR99153

3. Acetyl-CoA:carbon-dioxide ligase (ADP-forming), EC 6.4.1.2
   ATP + Acetyl-CoA + H2CO3 => ADP + Phosphate + H+ + Malonyl-CoA  (cytosol)
   Rhea 11311, 11309; KEGG R00742; MetaNetX MNXR95219

4. Malonyl-CoA:[acyl-carrier-protein] S-malonyltransferase, EC 2.3.1.85, 2.3.1.86, 2.3.1.39
   H+ + Malonyl-CoA + ACP <=> CoA + Malonyl-acyl-carrierprotein-  (cytosol)
   Genes: bin44.fa_assembly.RAST.CDS.1764 and bin44.fa_assembly.RAST.CDS.1764_mRNA
   Rhea 41795; KEGG R01626; MetaNetX MNXR101421

5. fatty-acyl-ACP synthase (n-C12:0ACP), mitochondrial
   2 NADPH + 2 H+ + Decanoyl-ACP + Malonyl-acyl-carrierprotein- => H2O + 2 NADP + CO2 + Dodecanoyl-ACP + ACP  (cytosol)
   MetaNetX MNXR136027

6. acetyl-CoA:[acyl-carrier-protein] S-acetyltransferase, EC 2.3.1.180, 2.3.1.85, 2.3.1.86, 2.3.1.38, 2.3.1.179
   Acetyl-CoA + ACP <=> CoA + Acetyl-ACP  (cytosol)
   Genes: bin44.fa_assembly.RAST.CDS.1764 and bin44.fa_assembly.RAST.CDS.1764_mRNA
   KEGG R01624; MetaNetX MNXR95376

7. fatty acyl-ACP synthase (n-C8:0ACP), mitochondrial, lumped reaction
   6 NADPH + 6 H+ + 3 Malonyl-acyl-carrierprotein- + Acetyl-ACP => 3 H2O + 6 NADP + 3 CO2 + Octanoyl-ACP + 3 ACP  (cytosol)
   MetaNetX MNXR136014

8. fatty-acyl-ACP synthase (n-C10:0ACP), mitochondrial
   Octanoyl-ACP + 2 NADPH + 2 H+ + Malonyl-acyl-carrierprotein- => H2O + 2 NADP + CO2 + Decanoyl-ACP + ACP  (cytosol)
   MetaNetX MNXR136030